Blautia hydrogenotrophica DSM 10507 (danielriosgarza/hungerGamesModel): Cell wall biosynthesis
Organism: Blautia hydrogenotrophica DSM 10507
35 reactions and 21 genes.

- N-Acetyl-beta-D-mannosaminyl-1,4-N-acetyl-D- glucosaminyldiphosphoundecaprenol + 45 CDPglycerol <=> 45 CMP + 45 H+ + Prenol-45n teichoic acid in the cytoplasm. CDP-glycerol polyglycerophosphate glycerophosphotransferase, encoded by 476272.21.peg.2908 and 476272.21.peg.3270 and 476272.21.peg.3272.
- Peptidoglycan polymer (n-1 subunits) + Prenol-45n teichoic acid <=> glycerol teichoic acid (n=45), linked, unsubstituted + Undecaprenyl phosphate in the cytoplasm. Teichoic acid unsubstituted export, encoded by 476272.21.peg.669 and 476272.21.peg.670.
- UDP-N-acetylmuramoyl-L-alanyl-gamma-D-glutamyl-L-lysyl-D-alanyl-D-alanine + Undecaprenyl phosphate => Undecaprenyl-diphospho-N-acetylmuramoyl-L-alanyl-gamma-D-glutamyl-L-lysyl-D-alanyl-D-alanine + UMP in the cytoplasm. phospho-N-acetylmuramoyl-pentapeptide-transferase (gamma-glutamate) (EC 2.7.8.13), encoded by 476272.21.peg.721.
- Undecaprenyl-diphospho-N-acetylmuramoyl-L-alanyl-gamma-D-glutamyl-L-lysyl-D-alanyl-D-alanine + UDP-N-acetyl-alpha-D-glucosamine(2-) => H+ + Undecaprenyl-diphospho-N-acetylmuramoyl-(N-acetylglucosamine)-L-alanyl-gamma-D-glutamyl-L-lysyl-D-alanyl-D-alanine + UDP in the cytoplasm. UDP-N-acetylglucosamine-N-acetylmuramyl-(pentapeptide)pyrophosphoryl-undecaprenol N-acetylglucosamine transferase (EC 2.4.1.227), encoded by 476272.21.peg.2426.
- ATP + Ammonium + Undecaprenyl-diphospho-N-acetylmuramoyl-(N-acetylglucosamine)-L-alanyl-gamma-D-glutamyl-L-lysyl-D-alanyl-D-alanine => ADP + H+ + phosphate + Undecaprenyl-diphospho-N-acetylmuramoyl-(N-acetylglucosamine)-L-alanyl-D-isoglutaminyl-L-lysyl-D-alanyl-D-alanine in the cytoplasm. glutamine synthetase (uaaGgla) (EC 6.3.1.2, 6.3.5.-), encoded by 476272.21.peg.3758.
- 45 UDP-N-acetyl-D-galactosamine(2-) + 45 UDP-D-glucuronate <=> 45 H+ + teichuronic acid (GlcA + GalNac, 45 repeating unit) + 45 UDP + 45 UMP in the cytoplasm. teichuronic acid n=45 unlinked GalNAc-GlcA repeated, encoded by 476272.21.peg.3103.
- Undecaprenyl phosphate + UDP-N-acetylmuramoyl-L-alanyl-D-glutamyl-meso-2,6-diaminopimeloyl-D-alanyl-D-alanine => Undecaprenyl-diphospho-N-acetylmuramoyl-L-alanyl-D-glutamyl-meso-2,6-diaminopimeloyl-D-alanyl-D-alanine + UMP in the cytoplasm. phospho-N-acetylmuramoyl-pentapeptide-transferase (meso-2,6-diaminopimelate) (EC 2.7.8.13), encoded by 476272.21.peg.721.
- UDP-N-acetyl-alpha-D-glucosamine(2-) + Undecaprenyl-diphospho-N-acetylmuramoyl-L-alanyl-D-glutamyl-meso-2,6-diaminopimeloyl-D-alanyl-D-alanine => H+ + Undecaprenyl-diphospho-N-acetylmuramoyl-(N-acetylglucosamine)-L-ala-D-glu-meso-2,6-diaminopimeloyl-D-ala-D-ala + UDP in the cytoplasm. UDP-N-acetylglucosamine-N-acetylmuramyl-(pentapeptide)pyrophosphoryl-undecaprenol N-acetylglucosamine transferase (EC 2.4.1.227), encoded by 476272.21.peg.2426.
- ATP + Ammonium + Undecaprenyl-diphospho-N-acetylmuramoyl-(N-acetylglucosamine)-L-ala-D-glu-meso-2,6-diaminopimeloyl-D-ala-D-ala => ADP + H+ + phosphate + Undecaprenyl-diphospho-N-acetylmuramoyl-(N-acetylglucosamine)-L-alanyl-D-glutaminyl-meso-2,6-diaminopimeloyl-D-alanyl-D-alanine in the cytoplasm. glutamine synthetase (uaagmda) (EC 6.3.1.2), encoded by 476272.21.peg.3758.
- Peptidoglycan polymer (n-1 subunits) + H+ + Undecaprenyl-diphospho-N-acetylmuramoyl-(N-acetylglucosamine)-L-ala-D-glu-meso-2,6-diaminopimeloyl-D-ala-D-ala => Peptidoglycan polymer (n subunits) + CO2 + Undecaprenyl diphosphate in the cytoplasm. Peptidoglycan subunit synthesis, encoded by 476272.21.peg.2857.
- H2O + Undecaprenyl diphosphate => H+ + phosphate + Undecaprenyl phosphate in the cytoplasm. undecaprenyl-diphosphatase, encoded by 476272.21.peg.694.
- Peptidoglycan polymer (n-1 subunits) + Prenol-45n teichoic acid-alanine substituted <=> glycerol teichoic acid (n=45), linked, D-ala substituted + Undecaprenyl phosphate in the cytoplasm. Teichoic acid D-alanine substituted export, encoded by 476272.21.peg.669 and 476272.21.peg.670.
- Peptidoglycan polymer (n-1 subunits) + Prenol-45n teichoic acid-glucose substituted <=> glycerol teichoic acid (n=45), linked, glucose substituted + Undecaprenyl phosphate in the cytoplasm. Teichoic acid glucose substituted export, encoded by 476272.21.peg.669 and 476272.21.peg.670.
- Acetyl-CoA + D-Glucosamine 1-phosphate => N-Acetyl-D-glucosamine 1-phosphate + CoA + H+ in the cytoplasm. glucosamine-1-phosphate N-acetyltransferase (EC 2.3.1.157, 2.3.1.4), encoded by 476272.21.peg.3585.
- ATP + Ammonium + Undecaprenyl-diphospho-N-acetylmuramoyl-(N-acetylglucosamine)-L-alanyl-D-glutamyl-L-lysyl-D-alanyl-D-alanine => ADP + H+ + phosphate + Undecaprenyl-diphospho-N-acetylmuramoyl-(N-acetylglucosamine)-L-alanyl-D-glutaminyl-L-lysyl-D-alanyl-D-alanine in the cytoplasm. glutamine synthetase (uaaAgld) (EC 6.3.1.2), encoded by 476272.21.peg.3758.
- Glycerol 3-phosphate + fa6coa,Iso-C16:0 CoA Isohexadecanoyl-CoA <=> 1-hexadecanoyl-sn-glycerol 3-phosphate + CoA in the cytoplasm. Hexadecanoyl(palmitoyl)-glycerol-3-phosphate O-acyltransferase, encoded by 476272.21.peg.3274 and 476272.21.peg.3313.
- D-Glucosamine 1-phosphate <=> D-Glucosamine 6-phosphate in the cytoplasm. phosphoglucosamine mutase (EC 5.4.2.10), encoded by 476272.21.peg.1281.
- Glycerol 3-phosphate + Stearoyl-CoA (n-C18:0CoA) => 1-octadecanoyl-sn-glycerol 3-phosphate + CoA in the cytoplasm. Stearoyl-glycerol-3-phosphate O-acyltransferase, encoded by 476272.21.peg.3274 and 476272.21.peg.3313.
- Glycerol 3-phosphate + Tetradecanoyl-CoA (n-C14:0CoA) <=> 1-tetradecanoyl-sn-glycerol 3-phosphate + CoA in the cytoplasm. Tetradecanoyl-CoA(myristoyl)-glycerol-3-phosphate O-acyltransferase, encoded by 476272.21.peg.3274 and 476272.21.peg.3313.
- dTDP-4-dehydro-6-deoxy-alpha-D-glucose(2-) => dTDP-4-dehydro-6-deoxy-L-mannose(2-) in the cytoplasm. DTDP-4-Dehydrorhamnose 3, 5-Epimerase (EC 5.1.3.13), encoded by 476272.21.peg.668.
- 24 CDPglycerol + Diglucosyl-1,2 dimyristoylglycerol <=> 24 CMP + 24 H+ + Myristoyllipoteichoic acid (n=24), linked, unsubstituted in the cytoplasm. myristoyl-lipoteichoic acid synthesis (n=24), linked, unsubstituted, encoded by 476272.21.peg.2908.
- 24 CDPglycerol + Diglucosyl-1,2 dipalmitoylglycerol <=> 24 CMP + 24 H+ + Palmitoyllipoteichoic acid (n=24), linked, unsubstituted in the cytoplasm. palmitoyl-lipoteichoic acid synthesis (n=24), linked, unsubstituted, encoded by 476272.21.peg.2908.
- 24 CDPglycerol + Diglucosyl-1,2 distearoylglycerol <=> 24 CMP + 24 H+ + Stearoyllipoteichoic acid (n=24), linked, unsubstituted in the cytoplasm. stearoyl-lipoteichoic acid synthesis (n=24), linked, unsubstituted, encoded by 476272.21.peg.2908.
- 24 CDPglycerol + Diglucosyl-1,2 dianteisopentadecanoylglycerol <=> Anteisopentadecanoyllipoteichoic acid (n=24), linked, unsubstituted + 24 CMP + 24 H+ in the cytoplasm. anteisopentadecanoyl-lipoteichoic acid synthesis (n=24), linked, unsubstituted, encoded by 476272.21.peg.2908.
- 24 CDPglycerol + Diglucosyl-1,2 dianteisoheptadecanoylglycerol <=> Anteisoheptadecanoyllipoteichoic acid (n=24), linked, unsubstituted + 24 CMP + 24 H+ in the cytoplasm. anteisoheptadecanoyl-lipoteichoic acid synthesis (n=24), linked, unsubstituted, encoded by 476272.21.peg.2908.
- 24 CDPglycerol + Diglucosyl-1,2 diisotetradecanoylglycerol <=> 24 CMP + 24 H+ + Isotetradecanoyllipoteichoic acid (n=24), linked, unsubstituted in the cytoplasm. isotetradecanoyl-lipoteichoic acid synthesis (n=24), linked, unsubstituted, encoded by 476272.21.peg.2908.
- 24 CDPglycerol + Diglucosyl-1,2 diisopentadecanoylglycerol <=> 24 CMP + 24 H+ + Isopentadecanoyllipoteichoic acid (n=24), linked, unsubstituted in the cytoplasm. isopentadecanoyl-lipoteichoic acid synthesis (n=24), linked, unsubstituted, encoded by 476272.21.peg.2908.
- 24 CDPglycerol + Diglucosyl-1,2 diisohexadecanoylglycerol <=> 24 CMP + 24 H+ + Isohexadecanoyllipoteichoic acid (n=24), linked, unsubstituted in the cytoplasm. isohexadecanoyl-lipoteichoic acid synthesis (n=24), linked, unsubstituted, encoded by 476272.21.peg.2908.
- 24 CDPglycerol + Diglucosyl-1,2 diisoheptadecanoylglycerol <=> 24 CMP + 24 H+ + Isoheptadecanoyllipoteichoic acid (n=24), linked, unsubstituted in the cytoplasm. isoheptadecanoyl-lipoteichoic acid synthesis (n=24), linked, unsubstituted, encoded by 476272.21.peg.2908.
- H+ + NADPH + UDP-N-acetyl-3-O-(1-carboxyvinyl)-D-glucosamine => NADP+ + UDP-N-acetylmuramate in the cytoplasm. UDP-N-acetylenolpyruvoylglucosamine reductase (EC 1.3.1.98), encoded by 476272.21.peg.894.
- L-alanine + ATP + UDP-N-acetylmuramate => ADP + H+ + phosphate + UDP-N-acetylmuramoyl-L-alanine in the cytoplasm. UDP-N-acetylmuramoyl-L-alanine synthetase (EC 6.3.2.8), encoded by 476272.21.peg.427.
- ATP + D-Glutamate + UDP-N-acetylmuramoyl-L-alanine => ADP + H+ + phosphate + UDP-N-acetylmuramoyl-L-alanyl-D-glutamate in the cytoplasm. UDP-N-acetylmuramoyl-L-alanyl-D-glutamate synthetase (EC 6.3.2.9), encoded by 476272.21.peg.722.
- meso-2,6-Diaminoheptanedioate + ATP + UDP-N-acetylmuramoyl-L-alanyl-D-glutamate => ADP + H+ + phosphate + UDP-N-acetylmuramoyl-L-alanyl-D-gamma-glutamyl-meso-2,6-diaminopimelate in the cytoplasm. UDP-N-acetylmuramoyl-L-alanyl-D-glutamyl-meso-2,6-diaminopimelate synthetase (EC 6.3.2.13), encoded by 476272.21.peg.699.
- D-Alanyl-D-alanine + ATP + UDP-N-acetylmuramoyl-L-alanyl-D-gamma-glutamyl-meso-2,6-diaminopimelate => ADP + H+ + phosphate + UDP-N-acetylmuramoyl-L-alanyl-D-glutamyl-meso-2,6-diaminopimeloyl-D-alanyl-D-alanine in the cytoplasm. UDP-N-acetylmuramoyl-L-alanyl-D-glutamyl-meso-2,6-diaminopimeloyl-D-alanyl-D-alanine synthetase (EC 6.3.2.10), encoded by 476272.21.peg.442.
- Farnesyl diphosphate + 8 Isopentenyl diphosphate => 8 Diphosphate + Undecaprenyl diphosphate in the cytoplasm. Undecaprenyl diphosphate synthase (EC 2.5.1, 2.5.1.31, 2.5.1.), no gene assigned.

Genes: 476272.21.peg.2908, 476272.21.peg.3270, 476272.21.peg.3272, 476272.21.peg.3585, 476272.21.peg.3758, 476272.21.peg.3274, 476272.21.peg.3313, 476272.21.peg.721, 476272.21.peg.2857, 476272.21.peg.1281, 476272.21.peg.668, 476272.21.peg.669, 476272.21.peg.670, 476272.21.peg.3103, 476272.21.peg.699, 476272.21.peg.2426, 476272.21.peg.722, 476272.21.peg.427, 476272.21.peg.894, 476272.21.peg.694, 476272.21.peg.442